Lactobacillus brevis KB290 (Tjmoutinho/Lactobacillus): Glycerophospholipid metabolism
Organism: Levilactobacillus brevis KB290
9 reactions and 9 genes.
The model file names no subsystems; reactions are grouped by the subsystem or pathway that their identifiers have in BiGG, VMH, KEGG or MetaCyc, so a group may be only a fragment of its pathway.

reaction | equation | compartment | EC | gene rule | PMID
rxn02026_c: Serine-phosphoethanolamine ethanolaminephosphohydrolase | H2O + Serine phosphoethanolamine ⇌ L-Serine + H+ + Phosphoethanolamine | cytosol | 3.1.4.13 | 1001583_._3_._peg_._2037 | -
rxn01479_c: CTP:ethanolamine-phosphate cytidylyltransferase | CTP + Phosphoethanolamine ⇌ PPi + CDPethanolamine | cytosol | 2.7.7.14 | 1001583_._3_._peg_._930 | -
rxn00758_c: sn-Glycero-3-phosphocholine glycerophosphohydrolase | H2O + Glycerophosphocholine → H+ + Glycerol-3-phosphate + Choline | cytosol | 3.1.4.2, 3.1.4.46 | 1001583_._3_._peg_._112 or 1001583_._3_._peg_._790 or 1001583_._3_._peg_._964 | -
rxn00612_c: sn-Glycerol-3-phosphate:NADP+ 2-oxidoreductase | NADP + Glycerol-3-phosphate ⇌ NADPH + H+ + Glycerone-phosphate | cytosol | 1.1.1.94 | 1001583_._3_._peg_._645 or 1001583_._3_._peg_._645 | -
rxn00611_c: sn-Glycerol-3-phosphate:NAD+ 2-oxidoreductase | NAD + Glycerol-3-phosphate ⇌ NADH + H+ + Glycerone-phosphate | cytosol | 1.1.1.8, 1.1.1.94 | 1001583_._3_._peg_._645 or 1001583_._3_._peg_._645 | -
rxn01073_c: sn-Glycero-3-phosphoethanolamine glycerophosphohydrolase | H2O + Glycerophosphoethanolamine ⇌ H+ + Glycerol-3-phosphate + Aminoethanol | cytosol | 3.1.4.2, 3.1.4.46 | 1001583_._3_._peg_._112 or 1001583_._3_._peg_._790 or 1001583_._3_._peg_._964 | -
rxn00621_c: CTP:sn-glycerol-3-phosphate cytidylyltransferase | CTP + Glycerol-3-phosphate ⇌ PPi + CDPglycerol | cytosol | 2.7.7.39 | 1001583_._3_._peg_._1477 | -
rxn00539_c: ethanolamine ammonia-lyase (acetaldehyde-forming) | Aminoethanol ⇌ NH3 + Acetaldehyde | cytosol | 4.3.1.7 | 1001583_._3_._peg_._223 | -
rxn00751_c: ATP:choline phosphotransferase | ATP + Choline ⇌ ADP + H+ + Phosphocholine | cytosol | 2.7.1.32 | 1001583_._3_._peg_._1104 | -

Genes: 1001583_._3_._peg_._223, 1001583_._3_._peg_._645, 1001583_._3_._peg_._2037, 1001583_._3_._peg_._112, 1001583_._3_._peg_._790, 1001583_._3_._peg_._964, 1001583_._3_._peg_._930, 1001583_._3_._peg_._1104, 1001583_._3_._peg_._1477